A KEGG organism pathway
Organism: Vibrio sp. dhg (Prokaryotes > Bacteria > other Gammaproteobacteria > Vibrio)
Derived from the reference map by orthology, which does not show that the pathway is active here.
Only part of this genome's gene assignments is listed here.

Reaction sequence 1:
1) L-Aspartate => 4-Phospho-L-aspartate. ATP + L-Aspartate <=> ADP + 4-Phospho-L-aspartate (R00480, EC 2.7.2.4). Catalysed by aspartate kinase: DBX26_08035, DBX26_12480, DBX26_13505; bifunctional aspartokinase / homoserine dehydrogenase 1: DBX26_02295; bifunctional aspartokinase / homoserine dehydrogenase 2: metL (DBX26_13775).
2) 4-Phospho-L-aspartate => L-Aspartate 4-semialdehyde. L-Aspartate 4-semialdehyde + Orthophosphate + NADP+ <=> 4-Phospho-L-aspartate + NADPH + H+ (R02291, EC 1.2.1.11). Catalysed by aspartate-semialdehyde dehydrogenase: asd (DBX26_09910), DBX26_10180.
3) L-Aspartate 4-semialdehyde => (2S,4S)-4-Hydroxy-2,3,4,5-tetrahydrodipicolinate. L-Aspartate 4-semialdehyde + Pyruvate <=> (2S,4S)-4-Hydroxy-2,3,4,5-tetrahydrodipicolinate + H2O (R10147, EC 4.3.3.7). Catalysed by 4-hydroxy-tetrahydrodipicolinate synthase: DBX26_10605.
4) (2S,4S)-4-Hydroxy-2,3,4,5-tetrahydrodipicolinate => 2,3,4,5-Tetrahydrodipicolinate. 2,3,4,5-Tetrahydrodipicolinate + NAD+ + H2O <=> (2S,4S)-4-Hydroxy-2,3,4,5-tetrahydrodipicolinate + NADH + H+ (R04198, EC 1.17.1.8). Catalysed by 4-hydroxy-tetrahydrodipicolinate reductase: DBX26_02185. Alternatively: 2,3,4,5-Tetrahydrodipicolinate + NADP+ + H2O <=> (2S,4S)-4-Hydroxy-2,3,4,5-tetrahydrodipicolinate + NADPH + H+ (R04199, EC 1.17.1.8). Catalysed by 4-hydroxy-tetrahydrodipicolinate reductase: DBX26_02185.
5) 2,3,4,5-Tetrahydrodipicolinate => N-Succinyl-2-L-amino-6-oxoheptanedioate. Succinyl-CoA + 2,3,4,5-Tetrahydrodipicolinate + H2O <=> CoA + N-Succinyl-2-L-amino-6-oxoheptanedioate (R04365, EC 2.3.1.117). Catalysed by 2,3,4,5-tetrahydropyridine-2,6-dicarboxylate N-succinyltransferase: dapD (DBX26_11135).
6) N-Succinyl-2-L-amino-6-oxoheptanedioate <=> N-Succinyl-LL-2,6-diaminoheptanedioate. N-Succinyl-LL-2,6-diaminoheptanedioate + 2-Oxoglutarate <=> N-Succinyl-2-L-amino-6-oxoheptanedioate + L-Glutamate (R04475, EC 2.6.1.17). Catalysed by acetylornithine/N-succinyldiaminopimelate aminotransferase: DBX26_13930.
7) N-Succinyl-LL-2,6-diaminoheptanedioate => LL-2,6-Diaminoheptanedioate. N-Succinyl-LL-2,6-diaminoheptanedioate + H2O <=> Succinate + LL-2,6-Diaminoheptanedioate (R02734, EC 3.5.1.18). Catalysed by succinyl-diaminopimelate desuccinylase: dapE (DBX26_10585).
8) LL-2,6-Diaminoheptanedioate <=> meso-2,6-Diaminoheptanedioate (R02735, EC 5.1.1.7). Catalysed by diaminopimelate epimerase: DBX26_14885.
9) meso-2,6-Diaminoheptanedioate => L-Lysine. meso-2,6-Diaminoheptanedioate <=> L-Lysine + CO2 (R00451, EC 4.1.1.20). Catalysed by diaminopimelate decarboxylase: lysA (DBX26_14890).

Further reactions:
meso-2,6-Diaminoheptanedioate => UDP-N-acetylmuramoyl-L-alanyl-gamma-D-glutamyl-meso-2,6-diaminopimelate. ATP + UDP-N-acetylmuramoyl-L-alanyl-D-glutamate + meso-2,6-Diaminoheptanedioate <=> ADP + Orthophosphate + UDP-N-acetylmuramoyl-L-alanyl-gamma-D-glutamyl-meso-2,6-diaminopimelate (R02788, EC 6.3.2.13). Catalysed by UDP-N-acetylmuramoyl-L-alanyl-D-glutamate--2,6-diaminopimelate ligase: DBX26_02115.
UDP-N-acetylmuramoyl-L-alanyl-gamma-D-glutamyl-meso-2,6-diaminopimelate => UDP-N-acetylmuramoyl-L-alanyl-D-glutamyl-6-carboxy-L-lysyl-D-alanyl-D-alanine. ATP + UDP-N-acetylmuramoyl-L-alanyl-gamma-D-glutamyl-meso-2,6-diaminopimelate + D-Alanyl-D-alanine <=> ADP + Orthophosphate + UDP-N-acetylmuramoyl-L-alanyl-D-glutamyl-6-carboxy-L-lysyl-D-alanyl-D-alanine (R04617, EC 6.3.2.10). Catalysed by UDP-N-acetylmuramoyl-tripeptide--D-alanyl-D-alanine ligase: murF (DBX26_02120).
L-Homoserine <=> L-Aspartate 4-semialdehyde. L-Homoserine + NAD+ <=> L-Aspartate 4-semialdehyde + NADH + H+ (R01773, EC 1.1.1.3). Catalysed by bifunctional aspartokinase / homoserine dehydrogenase 1: DBX26_02295; bifunctional aspartokinase / homoserine dehydrogenase 2: metL.
L-Homoserine <=> L-Aspartate 4-semialdehyde. L-Homoserine + NADP+ <=> L-Aspartate 4-semialdehyde + NADPH + H+ (R01775, EC 1.1.1.3). Catalysed by bifunctional aspartokinase / homoserine dehydrogenase 1: DBX26_02295; bifunctional aspartokinase / homoserine dehydrogenase 2: metL.

This pathway is Lysine biosynthesis - Vibrio sp. dhg.
KEGG pathway vid00300
Class: Metabolism > Amino acid metabolism

Modules complete in this genome:
Lysine biosynthesis, succinyl-DAP pathway, aspartate => lysine (M00016)
